A KEGG organism pathway
Organism: Paucimonas lemoignei (Prokaryotes > Bacteria > Betaproteobacteria > Paucimonas) (part 2 of 2)
Genes are placed on KEGG's reference pathway by orthology. The organism may not use every step.

Further reactions:
- 5-Aminolevulinate <=> Porphobilinogen. 2 5-Aminolevulinate <=> Porphobilinogen + 2 H2O (R00036, EC 4.2.1.24). Catalysed by porphobilinogen synthase: hemB (NCTC10937_05116).
- Porphobilinogen <=> Hydroxymethylbilane. 4 Porphobilinogen + H2O <=> Hydroxymethylbilane + 4 Ammonia (R00084, EC 2.5.1.61). Catalysed by hydroxymethylbilane synthase: hemC (NCTC10937_00114).
- Hydroxymethylbilane <=> Uroporphyrinogen III. Hydroxymethylbilane <=> Uroporphyrinogen III + H2O (R03165, EC 4.2.1.75). Catalysed by uroporphyrinogen-III synthase: hemD (NCTC10937_00115).
- Uroporphyrinogen III <=> Precorrin 2. 2 S-Adenosyl-L-methionine + Uroporphyrinogen III <=> 2 S-Adenosyl-L-homocysteine + Precorrin 2 (R03194, EC 2.1.1.107). Catalysed by uroporphyrin-III C-methyltransferase / precorrin-2 dehydrogenase / sirohydrochlorin ferrochelatase: cysG_1 (NCTC10937_03512); uroporphyrin-III C-methyltransferase: cysG_2 (NCTC10937_04415); uroporphyrin-III C-methyltransferase: hemX (NCTC10937_00116).
- Precorrin 2 <=> Sirohydrochlorin. Precorrin 2 + NAD+ <=> Sirohydrochlorin + NADH + H+ (R03947, EC 1.3.1.76). Catalysed by uroporphyrin-III C-methyltransferase / precorrin-2 dehydrogenase / sirohydrochlorin ferrochelatase: cysG_1.
- Isocitrate <=> Glyoxylate. Isocitrate <=> Succinate + Glyoxylate (R00479, EC 4.1.3.1). Catalysed by isocitrate/methylisocitrate lyase: aceA.
- 3-Phospho-D-glycerate <=> 3-Phosphonooxypyruvate. 3-Phospho-D-glycerate + NAD+ <=> 3-Phosphonooxypyruvate + NADH + H+ (R01513, EC 1.1.1.95). Catalysed by D-3-phosphoglycerate dehydrogenase / 2-oxoglutarate reductase: serA_1 (NCTC10937_00476), serA_2 (NCTC10937_03178).
- D-Glyceraldehyde 3-phosphate <=> 3-Phospho-D-glycerate. D-Glyceraldehyde 3-phosphate + NADP+ + H2O <=> 3-Phospho-D-glycerate + NADPH + H+ (R01058, EC 1.2.1.9). Catalysed by glyceraldehyde-3-phosphate dehydrogenase (NADP+): gapN (NCTC10937_02969).
- L-Serine <=> O-Acetyl-L-serine. L-Serine + Acetyl-CoA <=> O-Acetyl-L-serine + CoA (R00586, EC 2.3.1.30). Catalysed by serine O-acetyltransferase: cysE_1 (NCTC10937_01350), cysE_2 (NCTC10937_05000).
- Hydrogen sulfide + O-Acetyl-L-serine <=> Acetate + L-Cysteine. O-Acetyl-L-serine + Hydrogen sulfide <=> L-Cysteine + Acetate (R00897, EC 2.5.1.47). Catalysed by cysteine synthase: cysK (NCTC10937_01591).
- L-Serine <=> 5,10-Methylenetetrahydromethanopterin. L-Serine + 5,6,7,8-Tetrahydromethanopterin <=> 5,10-Methylenetetrahydromethanopterin + Glycine + H2O (R09099, EC 2.1.2.1). Catalysed by glycine hydroxymethyltransferase: glyA2, glyA.
- 2-Phospho-D-glycerate <=> 3-Phospho-D-glycerate (R01518, EC 5.4.2.12). Catalysed by 2,3-bisphosphoglycerate-independent phosphoglycerate mutase: gpmI (NCTC10937_00447).
- alpha-D-Glucose 6-phosphate <=> beta-D-Fructose 6-phosphate (R02740, EC 5.3.1.9). Catalysed by glucose-6-phosphate isomerase: pgi.
- Homogentisate <=> 4-Maleylacetoacetate. Homogentisate + Oxygen <=> 4-Maleylacetoacetate (R02519, EC 1.13.11.5). Catalysed by homogentisate 1,2-dioxygenase: hmgA (NCTC10937_01910).
- 4-Maleylacetoacetate <=> 4-Fumarylacetoacetate (R03181, EC 5.2.1.2). Catalysed by maleylacetoacetate isomerase: sspA_2 (NCTC10937_01907).
- 4-Hydroxybenzoate <=> Phenol. 4-Hydroxybenzoate <=> Phenol + CO2 (R01238, EC 4.1.1.61). Catalysed by flavin prenyltransferase: NCTC10937_04800.
- 3,4-Dihydroxybenzoate <=> 3-Carboxy-cis,cis-muconate. 3,4-Dihydroxybenzoate + Oxygen <=> 3-Carboxy-cis,cis-muconate (R01631, EC 1.13.11.3). Catalysed by protocatechuate 3,4-dioxygenase, alpha subunit: pcaG (NCTC10937_03375); protocatechuate 3,4-dioxygenase, beta subunit: pcaH (NCTC10937_03376).
- 4-Hydroxybenzoate <=> 3,4-Dihydroxybenzoate. 4-Hydroxybenzoate + Oxygen + NADPH + H+ <=> 3,4-Dihydroxybenzoate + NADP+ + H2O (R01298, EC 1.14.13.2). Catalysed by p-hydroxybenzoate 3-monooxygenase: pobA (NCTC10937_03379).
- 4-Hydroxybenzoate <=> 4-Hydroxybenzoyl-CoA. 4-Hydroxybenzoyl-CoA + H2O <=> 4-Hydroxybenzoate + CoA (R01301, EC 3.1.2.23). Catalysed by 4-hydroxybenzoyl-CoA thioesterase: ybgC (NCTC10937_01537).
- Formaldehyde <=> Formate. Formaldehyde + NAD+ + H2O <=> Formate + NADH + H+ (R00604, EC 1.2.1.46). Catalysed by glutathione-independent formaldehyde dehydrogenase: fdhA (NCTC10937_00524).
- S-(Hydroxymethyl)glutathione <=> S-Formylglutathione. S-(Hydroxymethyl)glutathione + NAD+ <=> S-Formylglutathione + NADH + H+ (R06983, EC 1.1.1.284). Catalysed by S-(hydroxymethyl)glutathione dehydrogenase / alcohol dehydrogenase: adhC (NCTC10937_01491).
- S-Formylglutathione <=> Formate. S-Formylglutathione + H2O <=> Formate + Glutathione (R00527, EC 3.1.2.12). Catalysed by S-formylglutathione hydrolase: yeiG (NCTC10937_01492).
- Methylamine <=> N-Methyl-L-glutamate. Methylamine + L-Glutamate <=> Ammonia + N-Methyl-L-glutamate (R01586, EC 2.1.1.21). Catalysed by methylamine---glutamate N-methyltransferase subunit A: purF_2 (NCTC10937_03447); methylamine---glutamate N-methyltransferase subunit B: NCTC10937_03446; methylamine---glutamate N-methyltransferase subunit C: gltB_3 (NCTC10937_03445).
- D-Gluconic acid <=> 6-Phospho-D-gluconate. ATP + D-Gluconic acid <=> ADP + 6-Phospho-D-gluconate (R01737, EC 2.7.1.12). Catalysed by gluconokinase: gntK (NCTC10937_03594).
- D-Gluconic acid <=> 2-Keto-D-gluconic acid. D-Gluconic acid + NADP+ <=> 2-Keto-D-gluconic acid + NADPH + H+ (R01739, EC 1.1.1.215). Catalysed by glyoxylate/hydroxypyruvate/2-ketogluconate reductase: ghrB_2.
- 2-Keto-D-gluconic acid <=> 6-Phospho-2-dehydro-D-gluconate. ATP + 2-Keto-D-gluconic acid <=> ADP + 6-Phospho-2-dehydro-D-gluconate (R02658, EC 2.7.1.13). Catalysed by dehydrogluconokinase: ydjH_1 (NCTC10937_02659).
- D-Gluconic acid <=> 2-Keto-D-gluconic acid. D-Gluconic acid + FAD <=> 2-Keto-D-gluconic acid + FADH2 (R01741, EC 1.1.99.3). Catalysed by gluconate 2-dehydrogenase alpha chain: NCTC10937_02331, NCTC10937_04433; gluconate 2-dehydrogenase gamma chain: NCTC10937_02332, NCTC10937_04432.
- L-Aspartate 4-semialdehyde <=> (2S,4S)-4-Hydroxy-2,3,4,5-tetrahydrodipicolinate. L-Aspartate 4-semialdehyde + Pyruvate <=> (2S,4S)-4-Hydroxy-2,3,4,5-tetrahydrodipicolinate + H2O (R10147, EC 4.3.3.7). Catalysed by 4-hydroxy-tetrahydrodipicolinate synthase: dapA_1 (NCTC10937_01557), dapA_2 (NCTC10937_02141).
- 3-Hydroxypimeloyl-CoA <=> 3-Oxopimeloyl-CoA. 3-Hydroxypimeloyl-CoA + NAD+ <=> 3-Oxopimeloyl-CoA + NADH + H+ (R05305, EC 1.1.1.35). Catalysed by 3-hydroxyacyl-CoA dehydrogenase / enoyl-CoA hydratase / 3-hydroxybutyryl-CoA epimerase: fadJ; 3-hydroxyacyl-CoA dehydrogenase / enoyl-CoA hydratase / 3-hydroxybutyryl-CoA epimerase / enoyl-CoA isomerase: fadB.
- 3-Oxopimeloyl-CoA <=> Glutaryl-CoA. 3-Oxopimeloyl-CoA + CoA <=> Glutaryl-CoA + Acetyl-CoA (R05586, EC 2.3.1.16). Catalysed by acetyl-CoA acyltransferase: fadA_2.
- Xanthine <=> Urate. Xanthine + NAD+ + H2O <=> Urate + NADH + H+ (R02103, EC 1.17.1.4). Catalysed by xanthine dehydrogenase YagR molybdenum-binding subunit: hcrA_1 (NCTC10937_00908), hcrA_2 (NCTC10937_02408), hcrA_3 (NCTC10937_03037); xanthine dehydrogenase YagS FAD-binding subunit: hcrB_1 (NCTC10937_00907), hcrB_2 (NCTC10937_02409), hcrB_3 (NCTC10937_03036); xanthine dehydrogenase small subunit: hcrC (NCTC10937_03752); xanthine dehydrogenase large subunit: hcrA_4 (NCTC10937_03753); xanthine dehydrogenase YagT iron-sulfur-binding subunit: cutS_1 (NCTC10937_00906), cutS_2 (NCTC10937_02410), cutS_3 (NCTC10937_03035).
- 5-Hydroxyisourate <=> 5-Hydroxy-2-oxo-4-ureido-2,5-dihydro-1H-imidazole-5-carboxylate. 5-Hydroxyisourate + H2O <=> 5-Hydroxy-2-oxo-4-ureido-2,5-dihydro-1H-imidazole-5-carboxylate (R06601, EC 3.5.2.17). Catalysed by 5-hydroxyisourate hydrolase: pucM (NCTC10937_03760).
- (S)-Allantoin <=> Allantoate. (S)-Allantoin + H2O <=> Allantoate (R02425, EC 3.5.2.5). Catalysed by allantoinase: NCTC10937_03761.
- Allantoate <=> (S)-Ureidoglycolate + Urea. Allantoate + H2O <=> (S)-Ureidoglycolate + Urea (R02422, EC 3.5.3.4). Catalysed by allantoicase: NCTC10937_03763.
- Urea <=> HCO3- + Ammonia. Urea + 2 H2O <=> HCO3- + 2 Ammonia (R13420, EC 3.5.1.5). Catalysed by urease subunit alpha: ureC (NCTC10937_00810); urease subunit beta: ureB (NCTC10937_00811); urease subunit gamma: ureA (NCTC10937_00814).
- Ammonia <=> L-Glutamine. ATP + L-Glutamate + Ammonia <=> ADP + Orthophosphate + L-Glutamine (R00253, EC 6.3.1.2). Catalysed by glutamine synthetase: puuA_1 (NCTC10937_00460), puuA_2 (NCTC10937_00463), puuA_3 (NCTC10937_01745), glnT (NCTC10937_03448), puuA_4 (NCTC10937_03848), glnA (NCTC10937_04987).
- (S)-Allantoin <=> (R)(-)-Allantoin (R03925, EC 5.1.99.3). Catalysed by allantoin racemase: NCTC10937_04455.
- Urate <=> 5-Hydroxyisourate. Urate + NADH + H+ + Oxygen <=> 5-Hydroxyisourate + NAD+ + H2O (R09514, EC 1.14.13.113). Catalysed by FAD-dependent urate hydroxylase: NCTC10937_02948.
- Acrylic acid <=> Propenoyl-CoA. Acetyl-CoA + Acrylic acid <=> Acetate + Propenoyl-CoA (R05509, EC 2.8.3.12). Catalysed by glutaconate CoA-transferase, subunit A: catI (NCTC10937_01257); glutaconate CoA-transferase, subunit B: gctB (NCTC10937_01258).
- Acrylic acid <=> Acrylamide. Acrylic acid + Ammonia <=> Acrylamide + H2O (R05551, EC 3.5.1.4). Catalysed by amidase: mdlY (NCTC10937_02711), gatA_3 (NCTC10937_02817), gatA_4 (NCTC10937_02996), gatA_5 (NCTC10937_03055).
- 3'-Phosphoadenylyl sulfate <=> Adenylyl sulfate. 3'-Phosphoadenylyl sulfate + H2O <=> Adenylyl sulfate + Orthophosphate (R00508, EC 3.1.3.7). Catalysed by 3'(2'), 5'-bisphosphate nucleotidase: cysQ (NCTC10937_00249).
- O-Succinyl-L-homoserine + Hydrogen sulfide <=> L-Homocysteine + Succinate (R01288, EC 2.5.1.-). Catalysed by O-succinylhomoserine sulfhydrylase: metZ (NCTC10937_01731).
- Thiosulfate <=> Sulfite. Thiosulfate + Cyanide ion <=> Sulfite + Thiocyanate (R01931, EC 2.8.1.1). Catalysed by thiosulfate/3-mercaptopyruvate sulfurtransferase: sseA (NCTC10937_00400), rhdA (NCTC10937_00742); thiosulfate sulfurtransferase: glpE (NCTC10937_04941).
- Parapyruvate <=> Pyruvate. Parapyruvate <=> 2 Pyruvate (R00008, EC 4.1.3.17). Catalysed by 4-hydroxy-4-methyl-2-oxoglutarate aldolase: proA_2 (NCTC10937_02673), proA_4 (NCTC10937_03172).
- D-Glucose 1-phosphate <=> UDP-glucose. UTP + D-Glucose 1-phosphate <=> Diphosphate + UDP-glucose (R00289, EC 2.7.7.9). Catalysed by UTP--glucose-1-phosphate uridylyltransferase: gtaB (NCTC10937_02565).
- 4-Carboxy-4-hydroxy-2-oxoadipate <=> Pyruvate + Oxaloacetate. 4-Carboxy-4-hydroxy-2-oxoadipate <=> Oxaloacetate + Pyruvate (R00350, EC 4.1.3.17). Catalysed by 4-hydroxy-4-methyl-2-oxoglutarate aldolase: proA_2, proA_4.
- O-Phospho-L-serine <=> L-Serine. O-Phospho-L-serine + H2O <=> L-Serine + Orthophosphate (R00582, EC 3.1.3.3). Catalysed by phosphoserine phosphatase: serB_2 (NCTC10937_00738).
- (R)-Lactate <=> Pyruvate. (R)-Lactate + NAD+ <=> Pyruvate + NADH + H+ (R00704, EC 1.1.1.28). Catalysed by D-lactate dehydrogenase: ddh (NCTC10937_04047).
- Ethanol <=> Acetaldehyde. Ethanol + NADP+ <=> Acetaldehyde + NADPH + H+ (R00746, EC 1.1.1.2). Catalysed by alcohol dehydrogenase (NADP+): yahK (NCTC10937_03308).
- Ethanol <=> Acetaldehyde. Ethanol + NAD+ <=> Acetaldehyde + NADH + H+ (R00754, EC 1.1.1.1). Catalysed by S-(hydroxymethyl)glutathione dehydrogenase / alcohol dehydrogenase: adhC; alcohol dehydrogenase: adhB (NCTC10937_01281).
- D-Fructose 1-phosphate <=> Glycerone phosphate. D-Fructose 1-phosphate <=> Glycerone phosphate + D-Glyceraldehyde (R02568, EC 4.1.2.13). Catalysed by fructose-bisphosphate aldolase, class II: fda.
- alpha-D-Glucose <=> beta-D-Glucose (R01602, EC 5.1.3.3). Catalysed by aldose 1-epimerase: mro (NCTC10937_02831), NCTC10937_04653.
- beta-D-Glucose <=> D-Glucono-1,5-lactone. beta-D-Glucose + NAD+ <=> D-Glucono-1,5-lactone + NADH + H+ (R01520, EC 1.1.1.47). Catalysed by glucose 1-dehydrogenase: NCTC10937_02309.
- D-Glucono-1,5-lactone <=> D-Gluconic acid. D-Glucono-1,5-lactone + H2O <=> D-Gluconic acid (R01519, EC 3.1.1.17). Catalysed by gluconolactonase: NCTC10937_03174.
- beta-D-Glucose <=> D-Glucono-1,5-lactone. beta-D-Glucose + NADP+ <=> D-Glucono-1,5-lactone + NADPH + H+ (R01521, EC 1.1.1.47). Catalysed by glucose 1-dehydrogenase: NCTC10937_02309.
- beta-D-Glucose <=> beta-D-Glucose 6-phosphate. ATP + beta-D-Glucose <=> ADP + beta-D-Glucose 6-phosphate (R01600, EC 2.7.1.2). Catalysed by glucokinase: glk (NCTC10937_01161).
- alpha-D-Glucose <=> alpha-D-Glucose 6-phosphate. ATP + alpha-D-Glucose <=> ADP + alpha-D-Glucose 6-phosphate (R01786, EC 2.7.1.2). Catalysed by glucokinase: glk.
- D-Glucose 1-phosphate <=> alpha-D-Glucose 6-phosphate (R00959, EC 5.4.2.2). Catalysed by phosphoglucomutase: pgm (NCTC10937_02652); phosphomannomutase / phosphoglucomutase: algC (NCTC10937_00185).
- Pyridoxine <=> Pyridoxal. Pyridoxine + NADP+ <=> Pyridoxal + NADPH + H+ (R01708, EC 1.1.1.65). Catalysed by pyridoxine 4-dehydrogenase: ydbC (NCTC10937_03103).
- Pyridoxamine <=> Pyridoxal. Pyridoxamine + H2O + Oxygen <=> Pyridoxal + Ammonia + Hydrogen peroxide (R01710, EC 1.4.3.5). Catalysed by pyridoxamine 5'-phosphate oxidase: pdxH (NCTC10937_04182).
- Pyridoxine <=> Pyridoxal. Pyridoxine + Oxygen <=> Pyridoxal + Hydrogen peroxide (R01711, EC 1.4.3.5). Catalysed by pyridoxamine 5'-phosphate oxidase: pdxH.
- L-Homoserine <=> O-Phospho-L-homoserine. ATP + L-Homoserine <=> ADP + O-Phospho-L-homoserine (R01771, EC 2.7.1.39). Catalysed by homoserine kinase type II: thrB (NCTC10937_00089).
- O-Phospho-L-homoserine <=> L-Threonine. O-Phospho-L-homoserine + H2O <=> L-Threonine + Orthophosphate (R01466, EC 4.2.3.1). Catalysed by threonine synthase: thrC (NCTC10937_01408).
- L-Threonine <=> Glycine. L-Threonine <=> Glycine + Acetaldehyde (R00751, EC 4.1.2.48). Catalysed by threonine aldolase: ltaE_1 (NCTC10937_00537), ltaE_2 (NCTC10937_03863).
- L-Homoserine <=> L-Aspartate 4-semialdehyde. L-Homoserine + NAD+ <=> L-Aspartate 4-semialdehyde + NADH + H+ (R01773, EC 1.1.1.3). Catalysed by homoserine dehydrogenase: hom (NCTC10937_01407).
- L-Homoserine <=> L-Aspartate 4-semialdehyde. L-Homoserine + NADP+ <=> L-Aspartate 4-semialdehyde + NADPH + H+ (R01775, EC 1.1.1.3). Catalysed by homoserine dehydrogenase: hom.
- L-Homoserine <=> O-Succinyl-L-homoserine. Succinyl-CoA + L-Homoserine <=> CoA + O-Succinyl-L-homoserine (R01777, EC 2.3.1.46). Catalysed by homoserine O-acetyltransferase/O-succinyltransferase: metX_1 (NCTC10937_00365), metX_2 (NCTC10937_05025).
- epsilon-Caprolactone <=> 6-Hydroxyhexanoic acid. epsilon-Caprolactone + H2O <=> 6-Hydroxyhexanoic acid (R03751, EC 3.1.1.17). Catalysed by gluconolactonase: NCTC10937_03174.
- 4-Hydroxyphenylacetate <=> 3,4-Dihydroxyphenylacetate. 4-Hydroxyphenylacetate + Oxygen + NADH + H+ <=> 3,4-Dihydroxyphenylacetate + NAD+ + H2O (R02698, EC 1.14.14.9). Catalysed by flavin reductase (NADH): hpaC (NCTC10937_03008).
- N-Succinyl-LL-2,6-diaminoheptanedioate <=> LL-2,6-Diaminoheptanedioate. N-Succinyl-LL-2,6-diaminoheptanedioate + H2O <=> Succinate + LL-2,6-Diaminoheptanedioate (R02734, EC 3.5.1.18). Catalysed by succinyl-diaminopimelate desuccinylase: dapE (NCTC10937_01456).
- LL-2,6-Diaminoheptanedioate <=> meso-2,6-Diaminoheptanedioate (R02735, EC 5.1.1.7). Catalysed by diaminopimelate epimerase: dapF_1 (NCTC10937_00130), dapF_2 (NCTC10937_03260), dapF_3 (NCTC10937_04112).
- meso-2,6-Diaminoheptanedioate <=> L-Lysine. meso-2,6-Diaminoheptanedioate <=> L-Lysine + CO2 (R00451, EC 4.1.1.20). Catalysed by diaminopimelate decarboxylase: lysA (NCTC10937_00129).
- D-Fructose <=> D-Fructose 1-phosphate. Protein N(pi)-phospho-L-histidine + D-Fructose <=> Protein histidine + D-Fructose 1-phosphate (R03232, EC 2.7.1.202). Catalysed by fructose PTS system EIIBC or EIIC component: fruA (NCTC10937_00994).
- 2-Carboxy-2,5-dihydro-5-oxofuran-2-acetate <=> 3-Carboxy-cis,cis-muconate (R03307, EC 5.5.1.2). Catalysed by 3-carboxy-cis,cis-muconate cycloisomerase: pcaB (NCTC10937_03373).
- 2-Carboxy-2,5-dihydro-5-oxofuran-2-acetate <=> 2-Oxo-2,3-dihydrofuran-5-acetate. 2-Carboxy-2,5-dihydro-5-oxofuran-2-acetate <=> 2-Oxo-2,3-dihydrofuran-5-acetate + CO2 (R03470, EC 4.1.1.44). Catalysed by 4-carboxymuconolactone decarboxylase: NCTC10937_03039, NCTC10937_03071, NCTC10937_03371.
- 3-Hydroxy-3-(4-methylpent-3-en-1-yl)glutaryl-CoA <=> 7-Methyl-3-oxo-6-octenoyl-CoA. 3-Hydroxy-3-(4-methylpent-3-en-1-yl)glutaryl-CoA <=> 7-Methyl-3-oxo-6-octenoyl-CoA + Acetate (R08090, EC 4.1.3.4). Catalysed by hydroxymethylglutaryl-CoA lyase: yngG_1 (NCTC10937_01751), yngG_2 (NCTC10937_02516).
- 7-Methyl-3-oxo-6-octenoyl-CoA <=> 5-Methylhex-4-enoyl-CoA + Acetyl-CoA. 7-Methyl-3-oxo-6-octenoyl-CoA + CoA <=> 5-Methylhex-4-enoyl-CoA + Acetyl-CoA (R08091, EC 2.3.1.16). Catalysed by acetyl-CoA acyltransferase: fadA_2.
- (2E)-5-Methylhexa-2,4-dienoyl-CoA <=> 3-Hydroxy-5-methylhex-4-enoyl-CoA. (2E)-5-Methylhexa-2,4-dienoyl-CoA + H2O <=> 3-Hydroxy-5-methylhex-4-enoyl-CoA (R08093, EC 4.2.1.17). Catalysed by enoyl-CoA hydratase: echA8_2; 3-hydroxyacyl-CoA dehydrogenase / enoyl-CoA hydratase / 3-hydroxybutyryl-CoA epimerase: fadJ; 3-hydroxyacyl-CoA dehydrogenase / enoyl-CoA hydratase / 3-hydroxybutyryl-CoA epimerase / enoyl-CoA isomerase: fadB.
- 3-Hydroxy-5-methylhex-4-enoyl-CoA <=> 5-Methyl-3-oxo-4-hexenoyl-CoA. 3-Hydroxy-5-methylhex-4-enoyl-CoA + NAD+ <=> 5-Methyl-3-oxo-4-hexenoyl-CoA + NADH + H+ (R08094, EC 1.1.1.35). Catalysed by 3-hydroxyacyl-CoA dehydrogenase / enoyl-CoA hydratase / 3-hydroxybutyryl-CoA epimerase: fadJ; 3-hydroxyacyl-CoA dehydrogenase / enoyl-CoA hydratase / 3-hydroxybutyryl-CoA epimerase / enoyl-CoA isomerase: fadB.
- 5-Methyl-3-oxo-4-hexenoyl-CoA <=> 3-Methylcrotonyl-CoA. 5-Methyl-3-oxo-4-hexenoyl-CoA + CoA <=> 3-Methylcrotonyl-CoA + Acetyl-CoA (R08095, EC 2.3.1.16). Catalysed by acetyl-CoA acyltransferase: fadA_2.
- O-Phospho-L-serine <=> 3-Phosphonooxypyruvate. O-Phospho-L-serine + 2-Oxoglutarate <=> 3-Phosphonooxypyruvate + L-Glutamate (R04173, EC 2.6.1.52). Catalysed by phosphoserine aminotransferase: serC (NCTC10937_03986).
- 2,3,4,5-Tetrahydrodipicolinate <=> (2S,4S)-4-Hydroxy-2,3,4,5-tetrahydrodipicolinate. 2,3,4,5-Tetrahydrodipicolinate + NAD+ + H2O <=> (2S,4S)-4-Hydroxy-2,3,4,5-tetrahydrodipicolinate + NADH + H+ (R04198, EC 1.17.1.8). Catalysed by 4-hydroxy-tetrahydrodipicolinate reductase: dapB (NCTC10937_04528).
- 2,3,4,5-Tetrahydrodipicolinate <=> (2S,4S)-4-Hydroxy-2,3,4,5-tetrahydrodipicolinate. 2,3,4,5-Tetrahydrodipicolinate + NADP+ + H2O <=> (2S,4S)-4-Hydroxy-2,3,4,5-tetrahydrodipicolinate + NADPH + H+ (R04199, EC 1.17.1.8). Catalysed by 4-hydroxy-tetrahydrodipicolinate reductase: dapB.
- 3-Chloro-cis,cis-muconate <=> Protoanemonin. 3-Chloro-cis,cis-muconate <=> Protoanemonin + Hydrochloric acid + CO2 (R05390, EC 5.5.1.1). Catalysed by muconate cycloisomerase: catB.
- Protoanemonin <=> cis-Acetylacrylate. Protoanemonin + H2O <=> cis-Acetylacrylate (R05510, EC 3.1.1.45). Catalysed by carboxymethylenebutenolidase: clcD (NCTC10937_02388).
- 2,3,4,5-Tetrahydrodipicolinate <=> N-Succinyl-2-L-amino-6-oxoheptanedioate. Succinyl-CoA + 2,3,4,5-Tetrahydrodipicolinate + H2O <=> CoA + N-Succinyl-2-L-amino-6-oxoheptanedioate (R04365, EC 2.3.1.117). Catalysed by 2,3,4,5-tetrahydropyridine-2,6-dicarboxylate N-succinyltransferase: dapD (NCTC10937_01461).
- N-Succinyl-LL-2,6-diaminoheptanedioate <=> N-Succinyl-2-L-amino-6-oxoheptanedioate. N-Succinyl-LL-2,6-diaminoheptanedioate + 2-Oxoglutarate <=> N-Succinyl-2-L-amino-6-oxoheptanedioate + L-Glutamate (R04475, EC 2.6.1.17). Catalysed by acetylornithine/N-succinyldiaminopimelate aminotransferase: argD1 (NCTC10937_02851); N-succinyldiaminopimelate aminotransferase: dapL_2 (NCTC10937_01463).
- (1E,3E)-4-Hydroxybuta-1,3-diene-1,2,4-tricarboxylate <=> (1E)-4-Oxobut-1-ene-1,2,4-tricarboxylate. (1E)-4-Oxobut-1-ene-1,2,4-tricarboxylate <=> (1E,3E)-4-Hydroxybuta-1,3-diene-1,2,4-tricarboxylate (R07839, EC 5.3.2.8). Catalysed by 4-oxalomesaconate tautomerase: mii_2 (NCTC10937_01989).
- cis-4-Carboxymethylenebut-2-en-4-olide <=> 2-Maleylacetate. cis-4-Carboxymethylenebut-2-en-4-olide + H2O <=> 2-Maleylacetate (R03893, EC 3.1.1.45). Catalysed by carboxymethylenebutenolidase: clcD.
- Chloroacetaldehyde <=> Chloroacetic acid. Chloroacetaldehyde + NAD+ + H2O <=> Chloroacetic acid + NADH + H+ (R05286, EC 1.2.1.3). Catalysed by aldehyde dehydrogenase (NAD+): NCTC10937_01746, puuC3, gbsA.
- Chloroacetic acid <=> Glycolate. Chloroacetic acid + H2O <=> Glycolate + Hydrochloric acid (R05287, EC 3.8.1.2). Catalysed by 2-haloacid dehalogenase: NCTC10937_03042.
- 4-Methylmuconolactone <=> 3-Methyl-cis,cis-hexadienedioate (R05300, EC 5.5.1.1). Catalysed by muconate cycloisomerase: catB.
- trans-3-Chloro-2-propene-1-ol <=> trans-3-Chloroallyl aldehyde. trans-3-Chloro-2-propene-1-ol + NAD+ <=> trans-3-Chloroallyl aldehyde + NADH + H+ (R05233, EC 1.1.1.1). Catalysed by S-(hydroxymethyl)glutathione dehydrogenase / alcohol dehydrogenase: adhC; alcohol dehydrogenase: adhB.
- trans-3-Chloroallyl aldehyde <=> trans-3-Chloroacrylic acid. trans-3-Chloroallyl aldehyde + H2O <=> trans-3-Chloroacrylic acid + 2 H+ (R05237, EC 1.2.1.3). Catalysed by aldehyde dehydrogenase (NAD+): NCTC10937_01746, puuC3, gbsA.
- cis-3-Chloro-2-propene-1-ol <=> cis-3-Chloroallyl aldehyde. cis-3-Chloro-2-propene-1-ol + NAD+ <=> cis-3-Chloroallyl aldehyde + NADH + H+ (R05234, EC 1.1.1.1). Catalysed by S-(hydroxymethyl)glutathione dehydrogenase / alcohol dehydrogenase: adhC; alcohol dehydrogenase: adhB.
- cis-3-Chloroallyl aldehyde <=> cis-3-Chloroacrylic acid. cis-3-Chloroallyl aldehyde + H2O <=> cis-3-Chloroacrylic acid + 2 H+ (R05238, EC 1.2.1.3). Catalysed by aldehyde dehydrogenase (NAD+): NCTC10937_01746, puuC3, gbsA.
- Phenylacetaldehyde <=> Phenylacetic acid. Phenylacetaldehyde + NAD+ + H2O <=> Phenylacetic acid + NADH + H+ (R02536, EC 1.2.1.39). Catalysed by phenylacetaldehyde dehydrogenase: feaB (NCTC10937_03003).
- Benzoylacetyl-CoA <=> Benzoyl-CoA. Benzoylacetyl-CoA + CoA <=> Benzoyl-CoA + Acetyl-CoA (R05506, EC 2.3.1.16). Catalysed by acetyl-CoA acyltransferase: fadA_2.
- 4-Chlorocatechol <=> 3-Chloro-cis,cis-muconate. 4-Chlorocatechol + Oxygen <=> 3-Chloro-cis,cis-muconate (R04258, EC 1.13.11.1). Catalysed by catechol 1,2-dioxygenase: catA.
- cis-2-Chloro-4-carboxymethylenebut-2-en-1,4-olide <=> 2-Chloromaleylacetate. cis-2-Chloro-4-carboxymethylenebut-2-en-1,4-olide + H2O <=> 2-Chloromaleylacetate (R05511, EC 3.1.1.45). Catalysed by carboxymethylenebutenolidase: clcD.
- trans-4-Carboxymethylenebut-2-en-4-olide <=> 2-Maleylacetate. trans-4-Carboxymethylenebut-2-en-4-olide + H2O <=> 2-Maleylacetate (R06838, EC 3.1.1.45). Catalysed by carboxymethylenebutenolidase: clcD.
- Urea-1-carboxylate <=> CO2. Urea-1-carboxylate + H2O <=> 2 CO2 + 2 Ammonia (R00005, EC 3.5.1.54). Catalysed by allophanate hydrolase: gatA_2 (NCTC10937_01302).
- N-Cyclohexylformamide <=> Cyclohexyl isocyanide. N-Cyclohexylformamide <=> Cyclohexyl isocyanide + H2O (R05771, EC 4.2.1.103). Catalysed by cyclohexyl-isocyanide hydratase: NCTC10937_01916.
- 2,5-Dichloro-carboxymethylenebut-2-en-4-olide <=> 2,5-Dichloro-4-oxohex-2-enedioate. 2,5-Dichloro-carboxymethylenebut-2-en-4-olide + H2O <=> 2,5-Dichloro-4-oxohex-2-enedioate (R06835, EC 3.1.1.45). Catalysed by carboxymethylenebutenolidase: clcD.
- 1-Hydroxymethylnaphthalene <=> 1-Naphthaldehyde. 1-Hydroxymethylnaphthalene + NAD+ <=> 1-Naphthaldehyde + NADH + H+ (R06917, EC 1.1.1.1). Catalysed by S-(hydroxymethyl)glutathione dehydrogenase / alcohol dehydrogenase: adhC; alcohol dehydrogenase: adhB.
- (2-Naphthyl)methanol <=> 2-Naphthaldehyde. (2-Naphthyl)methanol + NAD+ <=> 2-Naphthaldehyde + NADH + H+ (R06927, EC 1.1.1.1). Catalysed by S-(hydroxymethyl)glutathione dehydrogenase / alcohol dehydrogenase: adhC; alcohol dehydrogenase: adhB.
- 2-Phenylacetamide <=> Phenylacetic acid. 2-Phenylacetamide + H2O <=> Phenylacetic acid + Ammonia (R02540, EC 3.5.1.4). Catalysed by amidase: mdlY, gatA_3, gatA_4, gatA_5.
- Benzamide <=> Benzoate. Benzamide + H2O <=> Benzoate + Ammonia (R05590, EC 3.5.1.4). Catalysed by amidase: mdlY, gatA_3, gatA_4, gatA_5.
- Trinitrotoluene <=> 4-Hydroxylamino-2,6-dinitrotoluene. Trinitrotoluene + 2 NADPH + 2 H+ <=> 4-Hydroxylamino-2,6-dinitrotoluene + 2 NADP+ + H2O (R08014, EC 1.-.-.-). Catalysed by N-ethylmaleimide reductase: nemA_1 (NCTC10937_03247), nemA_2 (NCTC10937_03496).
- Trinitrotoluene <=> 4-Hydroxylamino-2,6-dinitrotoluene. Trinitrotoluene + 2 NADH + 2 H+ <=> 4-Hydroxylamino-2,6-dinitrotoluene + 2 NAD+ + H2O (R08017, EC 1.-.-.-). Catalysed by N-ethylmaleimide reductase: nemA_1, nemA_2.
- Trinitrotoluene <=> 2-Hydroxylamino-4,6-dinitrotoluene. Trinitrotoluene + 2 NADH + 2 H+ <=> 2-Hydroxylamino-4,6-dinitrotoluene + 2 NAD+ + H2O (R08042, EC 1.-.-.-). Catalysed by N-ethylmaleimide reductase: nemA_1, nemA_2.
- 3-Fluorocatechol <=> 2-Fluoro-cis,cis-muconate. 3-Fluorocatechol + Oxygen <=> 2-Fluoro-cis,cis-muconate (R08114, EC 1.13.11.1). Catalysed by catechol 1,2-dioxygenase: catA.
- 5-Fluoromuconolactone <=> 2-Maleylacetate. 5-Fluoromuconolactone + H2O <=> 2-Maleylacetate + Hydrofluoric acid (R08120, EC 3.1.1.45). Catalysed by carboxymethylenebutenolidase: clcD.
- 4-Fluorocatechol <=> 3-Fluoro-cis,cis-muconate. 4-Fluorocatechol + Oxygen <=> 3-Fluoro-cis,cis-muconate (R08115, EC 1.13.11.1). Catalysed by catechol 1,2-dioxygenase: catA.
- 3-Fluoro-cis,cis-muconate <=> 4-Fluoromuconolactone (R08116, EC 5.5.1.1). Catalysed by muconate cycloisomerase: catB.
- 4-Fluoromuconolactone <=> 2-Maleylacetate. 4-Fluoromuconolactone + H2O <=> 2-Maleylacetate + Hydrofluoric acid (R08121, EC 3.1.1.45). Catalysed by carboxymethylenebutenolidase: clcD.
- 2-Dehydro-3-deoxy-L-fuconate <=> 2,4-Diketo-3-deoxy-L-fuconate. 2-Dehydro-3-deoxy-L-fuconate + NAD+ <=> 2,4-Diketo-3-deoxy-L-fuconate + NADH + H+ (R10690, EC 1.1.1.434). Catalysed by 2-dehydro-3-deoxy-L-fuconate 4-dehydrogenase: xecD (NCTC10937_02187).
- Tetrachlorocatechol <=> Tetrachloro-cis,cis-muconate. Tetrachlorocatechol + Oxygen <=> Tetrachloro-cis,cis-muconate (R09134, EC 1.13.11.1). Catalysed by catechol 1,2-dioxygenase: catA.
- 2,3,5-Trichlorodienelactone <=> 2,3,5-Trichloromaleylacetate. 2,3,5-Trichlorodienelactone + H2O <=> 2,3,5-Trichloromaleylacetate (R09136, EC 3.1.1.45). Catalysed by carboxymethylenebutenolidase: clcD.
- 3-Chloro-2-methyldienelactone <=> 3-Chloro-2-methylmaleylacetate. 3-Chloro-2-methyldienelactone + H2O <=> 3-Chloro-2-methylmaleylacetate (R09220, EC 3.1.1.45). Catalysed by carboxymethylenebutenolidase: clcD.
- 2-Chloro-5-methyl-cis-dienelactone <=> 2-Chloro-5-methylmaleylacetate. 2-Chloro-5-methyl-cis-dienelactone + H2O <=> 2-Chloro-5-methylmaleylacetate (R09222, EC 3.1.1.45). Catalysed by carboxymethylenebutenolidase: clcD.
- Ethanol <=> Acetaldehyde. Ethanol + Ubiquinone <=> Acetaldehyde + Ubiquinol (R09479, EC 1.1.5.5). Catalysed by alcohol dehydrogenase (quinone), cytochrome c subunit: NCTC10937_04434.
- Methanesulfonic acid <=> Sulfite. Methanesulfonic acid + Reduced FMN + Oxygen <=> FMN + Sulfite + H2O + Formaldehyde (R10206, EC 1.14.14.34, 1.14.14.5). Catalysed by FMN reductase: ssuE (NCTC10937_03578); alkanesulfonate monooxygenase: ssuD_1 (NCTC10937_01894), ssuD_2 (NCTC10937_03479).
- Oxamate <=> Ammonia + Oxalate. Oxamate + H2O <=> Oxalate + Ammonia (R11617, EC 3.5.1.126). Catalysed by oxamate amidohydrolase: ywrD_4 (NCTC10937_02925).
- 3,24-Dioxocholest-4-en-26-oyl-CoA <=> 3-Oxochol-4-en-24-oyl-CoA. 3,24-Dioxocholest-4-en-26-oyl-CoA + CoA <=> 3-Oxochol-4-en-24-oyl-CoA + Propanoyl-CoA (R13467, EC 2.3.1.16). Catalysed by acetyl-CoA acyltransferase: fadA_2.
- 3,22-Dioxochol-4-en-24-oyl-CoA <=> 3-Oxopregnene-20-carboxyl-CoA. 3,22-Dioxochol-4-en-24-oyl-CoA + CoA <=> 3-Oxopregnene-20-carboxyl-CoA + Acetyl-CoA (R13471, EC 2.3.1.16). Catalysed by acetyl-CoA acyltransferase: fadA_2.
- 3-[(3aS,4S,5R,7aS)-5-Hydroxy-7a-methyl-1-oxooctahydro-1H-inden-4-yl]-3-oxopropanoyl-CoA <=> (3aS,4S,5R,7aS)-5-Hydroxy-7a-methyl-1-oxooctahydro-1H-indene-4-carboxyl-CoA + Acetyl-CoA. 3-[(3aS,4S,5R,7aS)-5-Hydroxy-7a-methyl-1-oxooctahydro-1H-inden-4-yl]-3-oxopropanoyl-CoA + CoA <=> (3aS,4S,5R,7aS)-5-Hydroxy-7a-methyl-1-oxooctahydro-1H-indene-4-carboxyl-CoA + Acetyl-CoA (R13479, EC 2.3.1.16). Catalysed by acetyl-CoA acyltransferase: fadA_2.
- 9-Carboxy-6-methyl-3,7-dioxononanoyl-CoA <=> 7-Carboxy-4-methyl-5-oxoheptanoyl-CoA. 9-Carboxy-6-methyl-3,7-dioxononanoyl-CoA + CoA <=> 7-Carboxy-4-methyl-5-oxoheptanoyl-CoA + Acetyl-CoA (R13483, EC 2.3.1.16). Catalysed by acetyl-CoA acyltransferase: fadA_2.
- Guanidine <=> Carboxyguanidine. ATP + Guanidine + HCO3- <=> ADP + Orthophosphate + Carboxyguanidine (R13626, EC 6.3.4.26). Catalysed by urea/guanidine carboxylase: accA1_1 (NCTC10937_01303).

Other genes on the map:
- frc_2 (NCTC10937_04058): CoA-transferase [K01796; EC 5.1.99.4]
- fdx_2 (NCTC10937_01357): ferredoxin, 2Fe-2S [K04755]

This pathway is Microbial metabolism in diverse environments - Paucimonas lemoignei.
KEGG pathway plg01120

Modules complete in this genome:
- Pentose phosphate pathway (Pentose phosphate cycle) (M00004)
- Pentose phosphate pathway, oxidative phase, glucose-6P => ribulose-5P (M00006)
- Pentose phosphate pathway, non-oxidative phase, fructose-6P => ribose-5P (M00007)
- Entner-Doudoroff pathway, glucose-6P => glyceraldehyde-3P + pyruvate (M00008)
- Assimilatory sulfate reduction, sulfate => H2S (M00176)
- Catechol ortho-cleavage, catechol => 3-oxoadipate (M00568)
- Lysine degradation, bacteria, L-lysine => glutarate => succinate/acetyl-CoA (M00957)
- Methylcitrate cycle (M00982)
